One subsystem of AGORA2 Acinetobacter baumannii ABNIH4, a genome-scale metabolic model of Acinetobacter baumannii ABNIH4, version 2.01: 5 reactions and 4 genes.

reaction | equation | compartment | EC | gene rule | PMID
Propanoate:CoA ligase (AMP-forming) irreversible | ATP + H+ + Propionate => Propinol adenylate + Diphosphate | cytosol | - | ABNIH4_RS33475 | -
Propinol Adenylate:Coa Ligase (AMP-Forming) Ec:6.2.1.17 Ec:6.2.1.1 | Propinol adenylate + CoA <=> AMP + H+ + Propanoyl-CoA | cytosol | 6.2.1.17 | ABNIH4_RS33475 | -
ATP:(R)-Glycerate 3-Phosphotransferase Ec:2.7.1.31 | ATP + D-glycerate => 3-Phospho-D-glycerate + ADP + H+ | cytosol | 2.7.1.31 | ABNIH4_RS28915 | -
Isocitrate:NADP+ Oxidoreductase (Decarboxylating) Ec:1.1.1.42 | Isocitrate + NADP+ <=> oxalatosuccinate(3-) + H+ + NADPH | cytosol | 1.1.1.42 | ABNIH4_RS26235 or ABNIH4_RS26245 | -
Oxalosuccinate:NADP+ Oxidoreductase (Decarboxylating) Ec:1.1.1.42 | oxalatosuccinate(3-) + H+ => 2-Oxoglutarate + CO2 | cytosol | 1.1.1.42 | ABNIH4_RS26245 or ABNIH4_RS26235 | -

Subsystem: Unassigned